One subsystem of pair8_60-340REF (csiro/PLUM), a genome-scale metabolic model of Pseudomonas aeruginosa PAO1: 13 reactions and 6 genes.
The model file names no subsystems; reactions are grouped by the subsystem or pathway that their identifiers have in BiGG, VMH, KEGG or MetaCyc, so a group may be only a fragment of its pathway.

- UDPglucose <=> UDPgalactose in the cytosol. UDPglucose 4-epimerase (EC 5.1.3.2), encoded by wbpM or galE or wbpK or PA4068.
- D-Glucose 1-phosphate <=> D-Glucose 6-phosphate in the cytosol. phosphoglucomutase (EC 5.4.2.2, 5.4.2.5, 5.4.2.8), encoded by algC or pgm.
- 2-Oxobutanoate + CoA => Formate + Propanoyl-CoA in the cytosol. 2-Oxobutanoate formate lyase (EC 2.3.1, 2.3.1.54), no gene assigned.
- Cytidine + H2O => Cytosine + D-Ribose in the cytosol. Cytidine hydrolase (EC 3.2.2.3, 3.2.2.8), no gene assigned.
- D-Erythrose 4-phosphate + H2O => D-erythrose + Phosphate in the cytosol. Erythrose-4-phosphate phosphatase, no gene assigned.
- 2 Acetaldehyde => R Acetoin C4H8O2 in the cytosol. Acetaldehyde condensation, no gene assigned.
- 5-Dehydro-D-gluconate + H+ + NADH => L-Idonate + NAD+ in the cytosol. L-idonate 5-dehydrogenase (EC 1.1.1.264, 1.1.1.366), no gene assigned.
- Maltohexaose + H2O => D-Glucose + Maltopentaose in the cytosol. Maltodextrin glucosidase (maltohexaose) (EC 3.2.1.20), no gene assigned.
- Maltotetraose + H2O => Maltotriose C18H32O16 + D-Glucose in the cytosol. Maltodextrin glucosidase (maltotetraose), no gene assigned.
- L-Ribulose 5-phosphate => D-Xylulose 5-phosphate in the cytosol. L-ribulose-phosphate 4-epimerase (EC 5.1.3.4), no gene assigned.
- 2-Deoxy-D-ribose 1-phosphate => 2-Deoxy-D-ribose 5-phosphate in the cytosol. Phosphopentomutase 2 (deoxyribose) (EC 5.4.2.7), no gene assigned.
- 2-Hydroxy-6-oxonona-2,4-diene-1,9-dioate + H2O => 2-Oxopent-4-enoate + H+ + Succinate in the cytosol. 2-hydroxy-6-ketonona-2,4-dienedioic acid hydrolase (EC 3.7.1.14), no gene assigned.
- Fructoselysine + ATP => Fructoselysine Phosphate + ADP + H+ in the cytosol. Fructoselysine Kinase, no gene assigned.

Subsystem: Alternate Carbon Metabolism